One subsystem of 37734.92 (emmamglass/PATHGENN), a genome-scale metabolic model of Enterococcus casseliflavus: 4 reactions and 1 gene.
The model file names no subsystems; reactions are grouped by the subsystem or pathway that their identifiers have in BiGG, VMH, KEGG or MetaCyc, so a group may be only a fragment of its pathway.

1. (-)-Limonene,NADPH:oxygen oxidoreductase (6-hydroxylating), EC 1.14.13.48
   NADPH + O2 + H+ + Limonene -> (-)-trans-Carveol + H2O + NADP  (cytosol)
   Genes: ag:AAC25032

2. Carveol Dehydrogenase, EC 1.1.1.243
   NADP + (-)-trans-Carveol <-> Carvol + NADPH + H+  (cytosol)
   Genes: ag:AAC25032

3. (-)-Limonene,NADPH:oxygen oxidoreductase (7-hydroxylating), EC 1.14.13.49
   NADPH + O2 + H+ + Limonene -> Perillyl alcohol + H2O + NADP  (cytosol)
   Genes: ag:AAC25032

4. Geranyl-Diphosphate Diphosphate-Lyase [Cyclizing, (-)-Endo-Fenchol-Forming], EC 4.2.3.10
   H2O + Geranyldiphosphate <-> Fenchyl alcohol + PPi + H+  (cytosol)

Subsystem: Monoterpenoid biosynthesis